Gut microbiome atlas model msp_0905c: Benzoate degradation
Organism: Treponema succinifaciens (metagenomic species pangenome msp_0905c)
3 reactions.
The model file names no subsystems; reactions are grouped by the subsystem or pathway that their identifiers have in BiGG, VMH, KEGG or MetaCyc, so a group may be only a fragment of its pathway.

- NADPH + O2 + 2 H+ + 4-Hydroxybenzoate => H2O + NADP + CO2 + Quinol in the cytosol. 4-hydroxybenzoate,NADPH:oxygen oxidoreductase (1-hydroxylating, (EC 1.14.13.64), no gene assigned.
- H+ + Glutaconyl-1-CoA => CO2 + Crotonyl-CoA in the cytosol. Glutaconyl-1-CoA carboxy-lyase (EC 4.1.1.70), no gene assigned.
- H+ + 4-Carboxymuconolactone <=> CO2 + 3-oxoadipate-enol-lactone in the cytosol. 4-Carboxymuconolactone carboxy-lyase (EC 4.1.1.44), no gene assigned.